One subsystem of Lactobacillus plantarum strain ATCC 8014 (Tjmoutinho/Lactobacillus), a genome-scale metabolic model of Lactiplantibacillus plantarum: 16 reactions and 19 genes.
The model file names no subsystems; reactions are grouped by the subsystem or pathway that their identifiers have in BiGG, VMH, KEGG or MetaCyc, so a group may be only a fragment of its pathway.

1. N-Acetylneuraminate pyruvate-lyase (N-acetyl-D-mannosamine-forming), EC 2.7.1.59, 4.1.3.3, 4.2.1.66
   Neu5Ac <-> Pyruvate + N-Acetyl-D-mannosamine  (cytosol)
   Genes: 1590_._586_._peg_._1792 or 1590_._586_._peg_._1792

2. ATP:N-acyl-D-mannosamine 6-phosphotransferase, EC 2.7.1.60
   ATP + N-Acetyl-D-mannosamine <-> ADP + H+ + N-Acetylmannosamine 6-phosphate  (cytosol)
   Genes: 1590_._586_._peg_._1261 or 1590_._586_._peg_._1791 or 1590_._586_._peg_._1842

3. N-Acetyl-D-glucosamine 6-phosphate 2-epimerase, EC 5.1.3.9
   N-Acetyl-D-glucosamine 6-phosphate <-> N-Acetylmannosamine 6-phosphate  (cytosol)
   Genes: 1590_._586_._peg_._1793

4. ATP:L-arabinose 1-phosphotransferase, EC 2.7.1.46
   ATP + L-Arabinose <-> ADP + H+ + beta-L-Arabinose 1-phosphate  (cytosol)
   Genes: 1590_._586_._peg_._1817

5. CDP-3,6-dideoxy-D-glucose 2-epimerase, EC 5.1.3.10
   CDPparatose <-> CDPtyvelose  (cytosol)
   Genes: 1590_._586_._peg_._2556

6. N-Acetyl-D-glucosamine-6-phosphate amidohydrolase, EC 3.5.1.25
   H2O + N-Acetyl-D-glucosamine 6-phosphate <-> Acetate + D-Glucosamine phosphate  (cytosol)
   Genes: 1590_._586_._peg_._1981

7. D-glucosamine-6-phosphate aminohydrolase (ketol isomerizing), EC 3.5.99.6
   H2O + D-Glucosamine phosphate -> NH3 + D-fructose-6-phosphate  (cytosol)
   Genes: 1590_._586_._peg_._205

8. D-Glucosamine 1-phosphate 1,6-phosphomutase, EC 5.4.2.10
   D-Glucosamine1-phosphate <-> D-Glucosamine phosphate  (cytosol)
   Genes: 1590_._586_._peg_._2224

9. UDP-N-acetylmuramate:NADP+ oxidoreductase, EC 1.1.1.158, 1.3.1.98
   NADP + UDP-MurNAc <-> NADPH + H+ + UDP-N-acetylglucosamine enolpyruvate  (cytosol)
   Genes: 1590_._586_._peg_._2218

10. Phosphoenolpyruvate:UDP-N-acetyl-D-glucosamine 1-carboxyvinyl-transferase, EC 2.5.1.7
   UDP-N-acetylglucosamine + Phosphoenolpyruvate <-> Phosphate + UDP-N-acetylglucosamine enolpyruvate  (cytosol)
   Genes: 1590_._586_._peg_._418 or 1590_._586_._peg_._818

11. Acetyl-CoA:D-glucosamine-1-phosphate N-acetyltransferase, EC 2.3.1.157
   Acetyl-CoA + D-Glucosamine1-phosphate -> CoA + H+ + N-Acetyl-D-glucosamine1-phosphate  (cytosol)
   Genes: 1590_._586_._peg_._400 and 1590_._586_._peg_._400

12. UTP:N-acetyl-alpha-D-glucosamine-1-phosphate uridylyltransferase, EC 2.7.7.23
   UTP + N-Acetyl-D-glucosamine1-phosphate <-> PPi + UDP-N-acetylglucosamine  (cytosol)
   Genes: (1590_._586_._peg_._400 and 1590_._586_._peg_._400) or 1590_._586_._peg_._7

13. UDP-N-acetyl-D-glucosamine 2-epimerase, EC 3.2.1.183, 5.1.3.14
   H2O + UDP-N-acetylglucosamine -> UDP + N-Acetyl-D-mannosamine  (cytosol)
   Genes: 1590_._586_._peg_._2556

14. UDP-N-acetyl-D-glucosamine 4-epimerase, EC 5.1.3.2, 5.1.3.7
   UDP-N-acetylglucosamine <-> UDP-N-acetyl-D-galactosamine  (cytosol)
   Genes: 1590_._586_._peg_._1712 or 1590_._586_._peg_._2117 or 1590_._586_._peg_._596

15. UDP-N-acetyl-D-glucosamine 2-epimerase, EC 5.1.3.14
   UDP-N-acetylglucosamine <-> UDP-N-acetyl-D-mannosamine  (cytosol)
   Genes: 1590_._586_._peg_._2556

16. ATP:D-galacturonate 1-phosphotransferase, EC 2.7.1.44
   ATP + D-Galacturonate <-> ADP + H+ + D-Galacturonate 1-phosphate  (cytosol)
   Genes: 1590_._586_._peg_._2861

Genes: 1590_._586_._peg_._1792, 1590_._586_._peg_._1817, 1590_._586_._peg_._2556, 1590_._586_._peg_._1712, 1590_._586_._peg_._2117, 1590_._586_._peg_._596, 1590_._586_._peg_._1981, 1590_._586_._peg_._1261, 1590_._586_._peg_._1791, 1590_._586_._peg_._1842, 1590_._586_._peg_._205, 1590_._586_._peg_._1793, 1590_._586_._peg_._2218, 1590_._586_._peg_._418, 1590_._586_._peg_._818, 1590_._586_._peg_._400, 1590_._586_._peg_._2861, 1590_._586_._peg_._2224, 1590_._586_._peg_._7

Subsystem: Amino sugar and nucleotide sugar metabolism